Teichoic acid biosynthesis - Synechococcus sp. CBW1002
KEGG pathway synz00552
Organism: Synechococcus sp. CBW1002 (Prokaryotes > Bacteria > Cyanobacteriota > Synechococcus)
Projected from a reference pathway through KEGG orthologs, so not all of it need apply to this organism.
Only part of this genome's gene assignments is listed here.
Class: Metabolism > Glycan biosynthesis and metabolism

## Reactions
- di-trans,poly-cis-Undecaprenyl diphosphate => di-trans,poly-cis-Undecaprenyl phosphate. di-trans,poly-cis-Undecaprenyl diphosphate + H2O <=> di-trans,poly-cis-Undecaprenyl phosphate + Orthophosphate (R05627, EC 3.6.1.27). Catalysed by undecaprenyl-diphosphatase: H8F24_02230.
- UDP-N-acetyl-D-glucosamine + di-trans,poly-cis-Undecaprenyl phosphate => N-Acetyl-alpha-D-glucosaminyl-diphospho-ditrans,octacis-undecaprenol. UDP-N-acetyl-D-glucosamine + di-trans,poly-cis-Undecaprenyl phosphate <=> N-Acetyl-alpha-D-glucosaminyl-diphospho-ditrans,octacis-undecaprenol + UMP (R12859, EC 2.7.8.33). Catalysed by UDP-GlcNAc:undecaprenyl-phosphate/decaprenyl-phosphate GlcNAc-1-phosphate transferase: H8F24_07650.
